One subsystem of SRR9274796.asm1 (Gibbons-Lab/2021_microbiome_course_data), a genome-scale metabolic model of an organism or community that the file does not name: 13 reactions and 11 genes.
The model file names no subsystems; reactions are grouped by the subsystem or pathway that their identifiers have in BiGG, VMH, KEGG or MetaCyc, so a group may be only a fragment of its pathway.

reaction | equation | compartment | EC | gene rule | PMID
Beta-glucosidase | Cellobiose + H2O <-> 2 D-Glucose | cytosol | 3.2.1.21, 3.2.1.74 | k141_22_7 or k141_56_7 | -
Maltose 6  phosphate glucosidase | H2O + Maltose 6'-phosphate <-> D-Glucose 6-phosphate + D-Glucose | cytosol | 3.2.1.122 | - | -
FFSD_2 | H2O + Sucrose 6-phosphate -> Beta-D-fructose + D-Glucose 6-phosphate | cytosol | - | k141_17_61 | -
Glycogen synthase  ADPGlc   4 units | 4 ADPglucose -> 4 ADP + Glycogen 4 units linear glucan + 4 H+ | cytosol | - | - | -
1 4 alpha glucan branching enzyme  glyg4n   bglyg4n | Glycogen 4 units linear glucan -> Branching glycogen 4 units | cytosol | - | k141_54_23 | -
Glycogen phosphorylase  4 units | Branching glycogen 4 units + 4 Phosphate -> 4 D-Glucose 1-phosphate | cytosol | - | k141_45_62 | -
Glycogen debranching enzyme  bglyg4n   glyg4n | Branching glycogen 4 units -> Glycogen 4 units linear glucan | cytosol | - | k141_54_6 | -
Glycogen phosphorylase  4 units | Glycogen 4 units linear glucan + 4 Phosphate -> 4 D-Glucose 1-phosphate | cytosol | - | k141_45_62 | -
Isoamylase | Branching glycogen 4 units + H2O -> Maltotetraose | cytosol | - | k141_54_6 | -
RXN-12960 | ATP + Maltose <-> ADP + H+ + Alpha-maltose 1-phosphate | cytosol | - | k141_75_56 | -
Maltosyltransferase  4 units specific | 2 Alpha-maltose 1-phosphate -> Glycogen 4 units linear glucan + 2 Phosphate | cytosol | - | k141_13_95 | -
Alpha glucosidase | H2O + Maltose -> 2 D-Glucose | cytosol | 3.2.1.20 | k141_10_14 or k141_17_14 or k141_75_56 | -
MNXR86162 | Maltose + Phosphate -> H2O + Maltose 6'-phosphate | cytosol | - | k141_75_78 | -

Genes: k141_22_7, k141_56_7, k141_17_61, k141_54_23, k141_45_62, k141_54_6, k141_75_56, k141_10_14, k141_17_14, k141_13_95, k141_75_78

Subsystem: Starch and sucrose metabolism